Organism: Saccharomyces cerevisiae S288C
Source: YMDB

Proteins
Probable 1-acyl-sn-glycerol-3-phosphate acyltransferase (SLC1, YDL052C, P33333); Glycerol-3-phosphate O-acyltransferase 1 (GPT1, YBL011W, P32784); Glycerol-3-phosphate O-acyltransferase 2 (GPT2, YKR067W, P36148); Lysophospholipid acyltransferase (ALE1, YOR175C, Q08548); CDP-diacylglycerol--glycerol-3-phosphate 3-phosphatidyltransferase (PGS1, YCL004W, P25578); Phosphatidate cytidylyltransferase (CDS1, YBR029C, P38221); Cardiolipin synthase (CRD1, YDL142C, Q07560); Lipase 5 (TGL5, YOR081C, Q12043); Lipase 4 (TGL4, YKR089C, P36165); Phosphatidylglycerophosphatase GEP4, mitochondrial (GEP4, YHR100C, P38812); Taz1p (N1NWI7); Cld1p (N1P9W4); Mitochondrial distribution and morphology protein 35 (MDM35, YKL053C-A, O60200); Mitochondrial distribution and morphology protein 10 (MDM10, YAL010C, P18409); Maintenance of mitochondrial morphology protein 1 (MMM1, YLL006W, P41800); Mitochondrial distribution and morphology protein 34 (MDM34, YGL219C, P53083); Phosphatidate cytidylyltransferase, mitochondrial (TAM41, YGR046W, P53230); Protein UPS1, mitochondrial (UPS1, YLR193C, Q05776); Lysophosphatidic acid:oleoyl-CoA acyltransferase 1 (LOA1, YPR139C, Q06508); Mitochondrial distribution and morphology protein 12 (MDM12, YOL009C, Q92328)

Metabolites
Coenzyme A; Glycerol 3-phosphate; Pyrophosphate; LPA(16:0/0:0); Cytidine triphosphate; Palmityl-CoA; Dihydroxyacetone phosphate; Cytidine monophosphate; NADPH; NADP; hexadec-2-enoyl-CoA; palmitoyl-CoA; hydron; water; phosphate; PA(16:0/16:1(9Z)); CL(10:0/16:1(11Z)/20:0/24:1(11Z)); 1-MLCL(0:0/16:0/16:0/16:0); 2-MLCL(16:0/16:0/16:0/0:0); CDP-DG(10:0/16:1(11Z)); CDP-DG(20:0/24:1(11Z)); PA(10:0/16:1(11Z)); PGP(16:0/16:0); PG(16:0/16:0); Glycerone phosphate

Reactions of these enzymes among the pathway's metabolites
1. PA(10:0/16:1(11Z)) + Hydrogen Ion + Cytidine triphosphate => Pyrophosphate + CDP-DG(10:0/16:1(11Z)); enzyme: Phosphatidate cytidylyltransferase (CDS1), Phosphatidate cytidylyltransferase, mitochondrial (TAM41)
2. CDP-DG(10:0/16:1(11Z)) + Glycerol 3-phosphate => PGP(16:0/16:0) + Hydrogen Ion + Cytidine monophosphate; enzyme: CDP-diacylglycerol--glycerol-3-phosphate 3-phosphatidyltransferase (PGS1)
3. PGP(16:0/16:0) + water => phosphate + PG(16:0/16:0); enzyme: Phosphatidylglycerophosphatase GEP4, mitochondrial (GEP4)
4. PG(16:0/16:0) + CDP-DG(20:0/24:1(11Z)) => Cytidine monophosphate + Hydrogen Ion + CL(10:0/16:1(11Z)/20:0/24:1(11Z)); enzyme: Cardiolipin synthase (CRD1)
5. CL(10:0/16:1(11Z)/20:0/24:1(11Z)) => 1-MLCL(0:0/16:0/16:0/16:0); enzyme: Cld1p (N1P9W4)
6. 2-MLCL(16:0/16:0/16:0/0:0) => CL(10:0/16:1(11Z)/20:0/24:1(11Z)); enzyme: Taz1p (N1NWI7)

Pathway: Cardiolipin Biosynthesis CL(10:0/16:1(11Z)/20:0/24:1(11Z)) (PW005424)